starch biosynthesis in an organism or community that the file does not name
Subsystem of output_orthofinder_from_LF82 (PaulineGHG/aucomana), a genome-scale metabolic model of an organism or community that the file does not name. It holds 6 reactions and 5 genes.

1. glucose-1-phosphate adenylyltransferase
   H+ + ATP + α-D-glucopyranose 1-phosphate -> ADP-α-D-glucose + diphosphate  (cytosol)
   Genes: SF3453

2. glycogen synthase
   ADP-α-D-glucose + a (1→4)-α-D-glucan <-> ADP + a (1→4)-α-D-glucan  (cytosol)
   Genes: SF3452

3. 1,4-alpha-glucan-branching enzyme
   a (1→4)-α-D-glucan -> a (1,6)-α-D-glucosyl-(1,4)-α-glucan  (cytosol)
   Genes: SF3455

4. Phosphoglucomutase
   α-D-glucopyranose 1-phosphate <-> D-glucopyranose 6-phosphate  (cytosol)
   Genes: SF0605

5. glucose-6-phosphate isomerase
   D-glucopyranose 6-phosphate <-> β-D-fructofuranose 6-phosphate  (cytosol)
   Genes: SF4180

6. 1,4-alpha-glucan-branching enzyme
   α-amylose -> amylopectin  (cytosol)
   Genes: SF3455

Genes: SF3453, SF3452, SF4180, SF0605, SF3455